# Alanine, aspartate and glutamate metabolism - Serratia marcescens SM39
KEGG pathway smar00250
Organism: Serratia marcescens SM39 (Prokaryotes > Bacteria > Enterobacteria > Serratia)
Projected from a reference pathway through KEGG orthologs, so not all of it need apply to this organism.
Class: Metabolism > Amino acid metabolism

GABA (gamma-Aminobutyrate) shunt (module M00027, partly present)
(1) L-Glutamate => 4-Aminobutanoate. Reaction R00261. No gene is listed for this step.
(2) 4-Aminobutanoate <=> Succinate semialdehyde. 4-Aminobutanoate + 2-Oxoglutarate <=> Succinate semialdehyde + L-Glutamate (R01648, EC 2.6.1.19). Catalysed by 4-aminobutyrate aminotransferase: puuE (SM39_3763).
(3) Succinate semialdehyde => Succinate. Succinate semialdehyde + NAD+ + H2O <=> Succinate + NADH + H+ (R00713, EC 1.2.1.16). Catalysed by succinate-semialdehyde dehydrogenase / glutarate-semialdehyde dehydrogenase: gabD (SM39_2575), SM39_3540, SM39_1975, SM39_3762. Alternatively: Succinate semialdehyde + NADP+ + H2O <=> Succinate + NADPH + H+ (R00714, EC 1.2.1.16, 1.2.1.79). Catalysed by succinate-semialdehyde dehydrogenase / glutarate-semialdehyde dehydrogenase: gabD, SM39_3540, SM39_1975, SM39_3762.

Further reactions
L-Glutamate <=> Ammonia + 2-Oxoglutarate. L-Glutamate + NAD+ + H2O <=> 2-Oxoglutarate + Ammonia + NADH + H+ (R00243, EC 1.4.1.3). Catalysed by glutamate dehydrogenase (NAD(P)+): SM39_1910.
L-Glutamate <=> Ammonia + 2-Oxoglutarate. L-Glutamate + NADP+ + H2O <=> 2-Oxoglutarate + Ammonia + NADPH + H+ (R00248, EC 1.4.1.13, 1.4.1.3, 1.4.1.4). Catalysed by glutamate dehydrogenase (NAD(P)+): SM39_1910; glutamate dehydrogenase (NADP+): gdhA (SM39_4163); glutamate synthase (NADPH) large chain: gltB (SM39_3799); glutamate synthase (NADPH) small chain: gltD (SM39_3800).
L-Glutamine + 2-Oxoglutarate => L-Glutamate. 2 L-Glutamate + NADP+ <=> L-Glutamine + 2-Oxoglutarate + NADPH + H+ (R00114, EC 1.4.1.13). Catalysed by glutamate synthase (NADPH) large chain: gltB; glutamate synthase (NADPH) small chain: gltD.
L-Glutamate => L-Glutamine. ATP + L-Glutamate + Ammonia <=> ADP + Orthophosphate + L-Glutamine (R00253, EC 6.3.1.2). Catalysed by glutamine synthetase: glnA (SM39_4514).
L-Glutamine => Ammonia + L-Glutamate. L-Glutamine + H2O <=> L-Glutamate + Ammonia (R00256, EC 3.5.1.2, 6.3.5.5). Catalysed by glutaminase: glsA (SM39_3630); carbamoyl-phosphate synthase large subunit: carB (SM39_0028); carbamoyl-phosphate synthase small subunit: carA (SM39_0027).
L-Glutamine => Carbamoyl phosphate. 2 ATP + L-Glutamine + HCO3- + H2O <=> 2 ADP + Orthophosphate + L-Glutamate + Carbamoyl phosphate (R00575, EC 6.3.5.5). Catalysed by carbamoyl-phosphate synthase large subunit: carB; carbamoyl-phosphate synthase small subunit: carA.
2-Oxoglutaramate => 2-Oxoglutarate. 2-Oxoglutaramate + H2O <=> 2-Oxoglutarate + Ammonia (R00269, EC 3.5.1.3). Catalysed by omega-amidase: SM39_0245.
L-Glutamine => D-Glucosamine 6-phosphate. L-Glutamine + D-Fructose 6-phosphate <=> L-Glutamate + D-Glucosamine 6-phosphate (R00768, EC 2.6.1.16). Catalysed by glutamine---fructose-6-phosphate transaminase (isomerizing): glmS (SM39_4469).
L-Glutamine => 5-Phosphoribosylamine. 5-Phosphoribosylamine + Diphosphate + L-Glutamate <=> L-Glutamine + 5-Phospho-alpha-D-ribose 1-diphosphate + H2O (R01072, EC 2.4.2.14). Catalysed by amidophosphoribosyltransferase: purF (SM39_2931).
(S)-1-Pyrroline-5-carboxylate <=> L-Glutamate. (S)-1-Pyrroline-5-carboxylate + NAD+ + 2 H2O <=> L-Glutamate + NADH + H+ (R00707, EC 1.2.1.88). Catalysed by RHH-type transcriptional regulator, proline utilization regulon repressor / proline dehydrogenase / delta 1-pyrroline-5-carboxylate dehydrogenase: putA (SM39_2388).
(S)-1-Pyrroline-5-carboxylate <=> L-Glutamate. (S)-1-Pyrroline-5-carboxylate + NADP+ + 2 H2O <=> L-Glutamate + NADPH + H+ (R00708, EC 1.2.1.88). Catalysed by RHH-type transcriptional regulator, proline utilization regulon repressor / proline dehydrogenase / delta 1-pyrroline-5-carboxylate dehydrogenase: putA.
L-Alanine <=> Pyruvate. L-Alanine + 2-Oxoglutarate <=> Pyruvate + L-Glutamate (R00258, EC 2.6.1.2). Catalysed by alanine-synthesizing transaminase: SM39_2904.
2-Oxosuccinamate => Oxaloacetate. 2-Oxosuccinamate + H2O <=> Oxaloacetate + Ammonia (R00348, EC 3.5.1.3). Catalysed by omega-amidase: SM39_0245.
L-Aspartate <=> Oxaloacetate. L-Aspartate + 2-Oxoglutarate <=> Oxaloacetate + L-Glutamate (R00355, EC 2.6.1.1). Catalysed by aspartate aminotransferase: aspC (SM39_1183).
L-Aspartate => Oxaloacetate. L-Aspartate + H2O + Oxygen <=> Oxaloacetate + Ammonia + Hydrogen peroxide (R00357, EC 1.4.3.16). Catalysed by L-aspartate oxidase: nadB (SM39_3275).
L-Aspartate => L-Asparagine. ATP + L-Aspartate + Ammonia <=> AMP + Diphosphate + L-Asparagine (R00483, EC 6.3.1.1). Catalysed by aspartate--ammonia ligase: asnA (SM39_4485).
L-Asparagine => L-Aspartate. L-Asparagine + H2O <=> L-Aspartate + Ammonia (R00485, EC 3.5.1.1). Catalysed by L-asparaginase: ansB (SM39_1159), ansA (SM39_2196); L-asparaginase / beta-aspartyl-peptidase: iaaA (SM39_0983).
L-Aspartate => Fumarate. L-Aspartate <=> Fumarate + Ammonia (R00490, EC 4.3.1.1). Catalysed by aspartate ammonia-lyase: aspA (SM39_4682).
L-Aspartate <=> L-Asparagine. ATP + L-Aspartate + L-Glutamine + H2O <=> AMP + Diphosphate + L-Asparagine + L-Glutamate (R00578, EC 6.3.5.4). Catalysed by asparagine synthase (glutamine-hydrolysing): asnB (SM39_0640).
L-Aspartate => N6-(1,2-Dicarboxyethyl)-AMP. GTP + IMP + L-Aspartate <=> GDP + Orthophosphate + N6-(1,2-Dicarboxyethyl)-AMP (R01135, EC 6.3.4.4). Catalysed by adenylosuccinate synthase: purA (SM39_4715).
N6-(1,2-Dicarboxyethyl)-AMP => Fumarate. N6-(1,2-Dicarboxyethyl)-AMP <=> Fumarate + AMP (R01083, EC 4.3.2.2). Catalysed by adenylosuccinate lyase: purB (SM39_1499).
L-Aspartate => N-Carbamoyl-L-aspartate. Carbamoyl phosphate + L-Aspartate <=> Orthophosphate + N-Carbamoyl-L-aspartate (R01397, EC 2.1.3.2). Catalysed by aspartate carbamoyltransferase catalytic subunit: pyrB (SM39_4823); aspartate carbamoyltransferase regulatory subunit: pyrI (SM39_4822).
L-Aspartate => N-(L-Arginino)succinate. ATP + L-Citrulline + L-Aspartate <=> AMP + Diphosphate + N-(L-Arginino)succinate (R01954, EC 6.3.4.5). Catalysed by argininosuccinate synthase: argG (SM39_4644).
N-(L-Arginino)succinate => Fumarate. N-(L-Arginino)succinate <=> Fumarate + L-Arginine (R01086, EC 4.3.2.1). Catalysed by argininosuccinate lyase: argH (SM39_4645).
